Pathway: Glycerophospholipid metabolism - Halomonas sp. FeN2
KEGG pathway hafn00564
Organism: Halomonas sp. FeN2 (Prokaryotes > Bacteria > other Gammaproteobacteria > Halomonas)
Derived from the reference map by orthology, which does not show that the pathway is active here.
Only part of this genome's gene assignments is listed here.
Class: Metabolism > Lipid metabolism

Phosphatidylcholine (PC) biosynthesis, PE => PC (module M00091, complete in this genome):
Step 1: Phosphatidylethanolamine => Phosphatidyl-N-methylethanolamine. S-Adenosyl-L-methionine + Phosphatidylethanolamine <=> S-Adenosyl-L-homocysteine + Phosphatidyl-N-methylethanolamine (R02056, EC 2.1.1.17). Catalysed by phosphatidylethanolamine/phosphatidyl-N-methylethanolamine N-methyltransferase: KF947_14705, KF947_15790.
Step 2: Phosphatidyl-N-methylethanolamine => Phosphatidyl-N-dimethylethanolamine. S-Adenosyl-L-methionine + Phosphatidyl-N-methylethanolamine <=> S-Adenosyl-L-homocysteine + Phosphatidyl-N-dimethylethanolamine (R03424, EC 2.1.1.71). Catalysed by phosphatidylethanolamine/phosphatidyl-N-methylethanolamine N-methyltransferase: KF947_14705, KF947_15790.
Step 3: Phosphatidyl-N-dimethylethanolamine => Phosphatidylcholine. S-Adenosyl-L-methionine + Phosphatidyl-N-dimethylethanolamine <=> S-Adenosyl-L-homocysteine + Phosphatidylcholine (R01320, EC 2.1.1.71). Catalysed by phosphatidylethanolamine/phosphatidyl-N-methylethanolamine N-methyltransferase: KF947_14705, KF947_15790.

Phosphatidylethanolamine (PE) biosynthesis, PA => PS => PE (module M00093, complete in this genome):
Step 1: Phosphatidate => CDP-diacylglycerol. CTP + Phosphatidate <=> Diphosphate + CDP-diacylglycerol (R01799, EC 2.7.7.41). Catalysed by phosphatidate cytidylyltransferase: KF947_14320.
Step 2: CDP-diacylglycerol => Phosphatidylserine. CDP-diacylglycerol + L-Serine <=> CMP + Phosphatidylserine (R01800, EC 2.7.8.8). Catalysed by CDP-diacylglycerol---serine O-phosphatidyltransferase: pssA (KF947_06980).
Step 3: Phosphatidylserine => Phosphatidylethanolamine. Phosphatidylserine <=> Phosphatidylethanolamine + CO2 (R02055, EC 4.1.1.65). Catalysed by phosphatidylserine decarboxylase: psd (KF947_19680).

Further reactions:
  1,2-Diacyl-sn-glycerol => Phosphatidate. ATP + 1,2-Diacyl-sn-glycerol <=> ADP + Phosphatidate (R02240, EC 2.7.1.107). Catalysed by diacylglycerol kinase (ATP): KF947_01180, KF947_06665.
  Phosphatidylcholine => 1-Acyl-sn-glycero-3-phosphocholine. Phosphatidylcholine + H2O <=> 1-Acyl-sn-glycero-3-phosphocholine + Fatty acid (R01315, EC 3.1.1.4). Catalysed by phospholipase A1/A2: KF947_03460.
  Phosphatidylcholine => 2-Acyl-sn-glycero-3-phosphocholine. Phosphatidylcholine + H2O <=> 2-Acyl-sn-glycero-3-phosphocholine + Fatty acid (R01316, EC 3.1.1.32). Catalysed by phospholipase A1/A2: KF947_03460.
  sn-Glycero-3-phosphocholine => sn-Glycerol 3-phosphate + Choline. sn-Glycero-3-phosphocholine + H2O <=> Choline + sn-Glycerol 3-phosphate (R01030, EC 3.1.4.46). Catalysed by glycerophosphoryl diester phosphodiesterase: KF947_04255, KF947_20940, KF947_21885.
  sn-Glycerol 3-phosphate <=> Glycerone phosphate. sn-Glycerol 3-phosphate + NAD+ <=> Glycerone phosphate + NADH + H+ (R00842, EC 1.1.1.94). Catalysed by glycerol-3-phosphate dehydrogenase (NAD(P)+): KF947_19810.
  1-Acyl-sn-glycerol 3-phosphate => Phosphatidate. Phosphatidate + CoA <=> 1-Acyl-sn-glycerol 3-phosphate + Acyl-CoA (R02241, EC 2.3.1.51). Catalysed by 1-acyl-sn-glycerol-3-phosphate acyltransferase: KF947_12290.
  sn-Glycerol 3-phosphate <=> Glycerone phosphate. sn-Glycerol 3-phosphate + NADP+ <=> Glycerone phosphate + NADPH + H+ (R00844, EC 1.1.1.94). Catalysed by glycerol-3-phosphate dehydrogenase (NAD(P)+): KF947_19810.
  sn-Glycerol 3-phosphate <=> Glycerone phosphate. sn-Glycerol 3-phosphate + FAD <=> Glycerone phosphate + FADH2 (R00848, EC 1.1.5.3). Catalysed by glycerol-3-phosphate dehydrogenase: KF947_20995.
  sn-Glycerol 3-phosphate => 1-Acyl-sn-glycerol 3-phosphate. Acyl phosphate + sn-Glycerol 3-phosphate <=> 1-Acyl-sn-glycerol 3-phosphate + Orthophosphate (R12241, EC 2.3.1.275). Catalysed by acyl phosphate:glycerol-3-phosphate acyltransferase: plsY (KF947_05385).
  Phosphatidylserine => 2-Acyl-sn-glycero-3-phosphoserine. Phosphatidylserine + H2O <=> 2-Acyl-sn-glycero-3-phosphoserine + Fatty acid (R04034, EC 3.1.1.32). Catalysed by phospholipase A1/A2: KF947_03460.
  Ethanolamine <=> Acetaldehyde. Ethanolamine <=> Acetaldehyde + Ammonia (R00749, EC 4.3.1.7). Catalysed by ethanolamine ammonia-lyase large subunit: KF947_14735; ethanolamine ammonia-lyase small subunit: eutC (KF947_14740).
  Phosphatidylethanolamine => 1-Acyl-sn-glycero-3-phosphoethanolamine. Phosphatidylethanolamine + H2O <=> 1-Acyl-sn-glycero-3-phosphoethanolamine + Fatty acid (R02053, EC 3.1.1.4). Catalysed by phospholipase A1/A2: KF947_03460.
  sn-Glycero-3-phosphoethanolamine => Ethanolamine + sn-Glycerol 3-phosphate. sn-Glycero-3-phosphoethanolamine + H2O <=> Ethanolamine + sn-Glycerol 3-phosphate (R01470, EC 3.1.4.46). Catalysed by glycerophosphoryl diester phosphodiesterase: KF947_04255, KF947_20940, KF947_21885.
  Phosphatidylethanolamine => 2-Acyl-sn-glycero-3-phosphoethanolamine. Phosphatidylethanolamine + H2O <=> 2-Acyl-sn-glycero-3-phosphoethanolamine + Fatty acid (R02054, EC 3.1.1.32). Catalysed by phospholipase A1/A2: KF947_03460.
  2-Acyl-sn-glycero-3-phosphoethanolamine => Phosphatidylethanolamine. Acyl-[acyl-carrier protein] + 2-Acyl-sn-glycero-3-phosphoethanolamine <=> Acyl-carrier protein + Phosphatidylethanolamine (R04864, EC 2.3.1.40). Catalysed by acyl-[acyl-carrier-protein]-phospholipid O-acyltransferase / long-chain-fatty-acid--[acyl-carrier-protein] ligase: KF947_16170.
  CDP-diacylglycerol => Phosphatidylglycerophosphate. CDP-diacylglycerol + sn-Glycerol 3-phosphate <=> CMP + Phosphatidylglycerophosphate (R01801, EC 2.7.8.5). Catalysed by CDP-diacylglycerol---glycerol-3-phosphate 3-phosphatidyltransferase: pgsA (KF947_03195).
  Phosphatidylglycerophosphate => Phosphatidylglycerol. Phosphatidylglycerophosphate + H2O <=> Phosphatidylglycerol + Orthophosphate (R02029, EC 3.1.3.27). Catalysed by phosphatidylglycerophosphatase A: KF947_04910, KF947_18855.
  CDP-diacylglycerol => Phosphatidylcholine. CDP-diacylglycerol + Choline <=> CMP + Phosphatidylcholine (R05794, EC 2.7.8.24). Catalysed by phosphatidylcholine synthase: KF947_08005.

Modules complete in this genome:
  Phosphatidylcholine (PC) biosynthesis, PE => PC (M00091)
  Phosphatidylethanolamine (PE) biosynthesis, PA => PS => PE (M00093)
